One subsystem of output_orthofinder_from_HS (PaulineGHG/aucomana), a genome-scale metabolic model of an organism or community that the file does not name: 10 reactions and 19 genes.

1. fumarate hydratase
   (S)-malate ⇌ H2O + fumarate  (cytosol)
   Genes: (EC042_1779) or (EC042_4487) or (EC042_1780)

2. fumarate reductase, iron-sulfur protein
   an electron-transfer quinone + succinate ⇌ an electron-transfer quinol + fumarate  (cytosol)
   Genes: (EC042_4629) or (EC042_4630) or (EC042_0742)

3. malate dehydrogenase (acceptor)
   an electron-transfer quinone + (S)-malate ⇌ an electron-transfer quinol + oxaloacetate  (cytosol)
   Genes: EC042_2451

4. citrate (Si)-synthase
   acetyl-CoA + H2O + oxaloacetate → citrate + CoA + H+  (cytosol)
   Genes: EC042_0737

5. aconitate hydratase 1
   citrate ⇌ cis-aconitate + H2O  (cytosol)
   Genes: (EC042_0117) or (EC042_1401)

6. cis-aconitate hydratase
   cis-aconitate + H2O ⇌ D-threo-isocitrate  (cytosol)
   Genes: (EC042_0117) or (EC042_1401)

7. isocitrate dehydrogenase, NADP-dependent
   D-threo-isocitrate + NADP+ ⇌ 2-oxoglutarate + CO2 + NADPH  (cytosol)
   Genes: EC042_1207

8. 2-oxoglutarate dehydrogenase complex
   2-oxoglutarate + CoA + NAD+ → succinyl-CoA + CO2 + NADH  (cytosol)
   Genes: (EC042_4104 and EC042_0115) or (EC042_0744)

9. succinate-CoA ligase
   succinate + CoA + ATP ⇌ succinyl-CoA + ADP + phosphate  (cytosol)
   Genes: (EC042_0746) or (EC042_0745)

10. malate/L-lactate dehydrogenase
   (S)-malate + NAD+ ⇌ oxaloacetate + NADH + H+  (cytosol)
   Genes: (EC042_1612) or (EC042_3521) or (EC042_0891)

Genes: EC042_4104, EC042_0115, EC042_0744, EC042_0117, EC042_1401, EC042_0737, EC042_1779, EC042_4487, EC042_1780, EC042_1207, EC042_1612, EC042_3521, EC042_0891, EC042_2451, EC042_4629, EC042_4630, EC042_0742, EC042_0746, EC042_0745

Subsystem: TCA cycle I (prokaryotic)